Nitrogen metabolism in an organism or community that the file does not name
Subsystem of CL_bin_8_pep (JianfengLiu1/Biohydrogen_GEMs_iMeta), a genome-scale metabolic model of an organism or community that the file does not name. It holds 4 reactions and 3 genes.
The model file names no subsystems; reactions are grouped by the subsystem or pathway that their identifiers have in BiGG, VMH, KEGG or MetaCyc, so a group may be only a fragment of its pathway.

- ATP + CO2 + Ammonium ⇌ ADP + Carbamoyl phosphate + 2 H+ in the cytosol. Carbamate kinase (EC 2.7.2.2), encoded by CL_bin_8_GM000346. Rhea 10152, 10153; KEGG R00150; MetaNetX MNXR96482.
- 2 H+ [periplasm] + Nitrite [periplasm] + 3 Ubiquinol-8 [cytosol] → 2 H2O [periplasm] + Ammonium [periplasm] + 3 Ubiquinone-8 [cytosol]. Nitrite Reductase (Ubiquinole-8, periplasm), no gene assigned. Rhea 29155, 29156; MetaNetX MNXR102064.
- ATP + Bicarbonate + Urea ⇌ ADP + Allophanate + H+ + Phosphate in the cytosol. Urea carboxylase (EC 6.3.4.6), encoded by CL_bin_8_GM000354. Rhea 20896, 20897; KEGG R00774; MetaNetX MNXR105149.
- Allophanate + H2O + 3 H+ → 2 CO2 + 2 Ammonium in the cytosol. Allophanate hydrolase (EC 3.5.1.54), encoded by CL_bin_8_GM000355 or (CL_bin_8_GM000354 and CL_bin_8_GM000355). Rhea 19029, 19030; KEGG R00005; MetaNetX MNXR95786.

Genes: CL_bin_8_GM000355, CL_bin_8_GM000354, CL_bin_8_GM000346